# Cardiolipin Biosynthesis CL(8:0/12:0/14:0/i-19:0) (PW310606)

Organism: Mus musculus
Category: Metabolic
Propagated by homology from PW228765

## Description
Cardiolipin (CL) is an important component of the inner mitochondrial membrane where it constitutes about 20% of the total lipid composition. It is essential for the optimal function of numerous enzymes that are involved in mitochondrial energy metabolism (Wikipedia). Cardiolipin biosynthesis occurs mainly in the mitochondria, but there also exists an alternative synthesis route for CDP-diacylglycerol that takes place in the endoplasmic reticulum. This second route may supplement this pathway. All membrane-localized enzymes are coloured dark green in the image. First, dihydroxyacetone phosphate (or glycerone phosphate) from glycolysis is used by the cytosolic enzyme glycerol-3-phosphate dehydrogenase [NAD(+)] to synthesize sn-glycerol 3-phosphate. Second, the mitochondrial outer membrane enzyme glycerol-3-phosphate acyltransferase esterifies an acyl-group to the sn-1 position of sn-glycerol 3-phosphate to form 1-acyl-sn-glycerol 3-phosphate (lysophosphatidic acid or LPA). Third, the enzyme 1-acyl-sn-glycerol-3-phosphate acyltransferase converts LPA into phosphatidic acid (PA or 1,2-diacyl-sn-glycerol 3-phosphate) by esterifying an acyl-group to the sn-2 position of the glycerol backbone. PA is then transferred to the inner mitochondrial membrane to continue cardiolipin synthesis. Fourth, magnesium-dependent phosphatidate cytidylyltransferase catalyzes the conversion of PA into CDP-diacylglycerol. Fifth, CDP-diacylglycerol--glycerol-3-phosphate 3-phosphatidyltransferase synthesizes phosphatidylglycerophosphate (PGP). Sixth, phosphatidylglycerophosphatase and protein-tyrosine phosphatase dephosphorylates PGP to form phosphatidylglycerol (PG). Last, cardiolipin synthase catalyzes the synthesis of cardiolipin by transferring a phosphatidyl group from a second CDP-diacylglycerol to PG. It requires a divalent metal cation cofactor.

## Reactions among these elements
1. Dihydroxyacetone phosphate + NADH => Glycerol 3-phosphate + NAD; enzyme: Glycerol-3-phosphate dehydrogenase [NAD(+)], cytoplasmic (Gpd1)
2. Octanoyl-CoA + Glycerol 3-phosphate => Coenzyme A + LysoPA(8:0/0:0); enzyme: Glycerol-3-phosphate acyltransferase (Gpam)
3. LysoPA(8:0/0:0) + Lauroyl-CoA => Coenzyme A + PA(8:0/12:0); enzyme: 1-Acyl-sn-glycerol-3-phosphate acyltransferase epsilon

## Proteins
Glycerol-3-phosphate dehydrogenase [NAD(+)], cytoplasmic (Gpd1, P13707); Glycerol-3-phosphate dehydrogenase [NAD(+)], cytoplasmic (Gpd1, Q5DTS5); 1-Acyl-sn-glycerol-3-phosphate acyltransferase epsilon (Agpat5, Q9D1E8); 1-acyl-sn-glycerol-3-phosphate acyltransferase epsilon (Agpat5, Q8CGN6); Phosphatidate cytidylyltransferase 2 (Cds2, Q99L43); Phosphatidate cytidylyltransferase 2 (Cds2, Q6NSU1); CDP-diacylglycerol--glycerol-3-phosphate 3-phosphatidyltransferase, mitochondrial (Pgs1, Q8BHF7); CDP-diacylglycerol--glycerol-3-phosphate 3-phosphatidyltransferase, mitochondrial (Pgs1, Q8R4R7); Phosphatidylglycerophosphatase and protein-tyrosine phosphatase 1 (Ptpmt1, Q66GT5); Phosphatidylglycerophosphatase and protein-tyrosine phosphatase 1 (Ptpmt1, Q9D622); Glycerol-3-phosphate acyltransferase; Cardiolipin synthase

## Genes in the diagram
Gpam, Crls1

## Metabolites
Coenzyme A; Cytidine monophosphate; Cytidine triphosphate; Dihydroxyacetone phosphate; Glycerol 3-phosphate; Hydrogen Ion; Lauroyl-CoA; LysoPA(8:0/0:0); NAD; NADH; Octanoyl-CoA; PA(8:0/12:0); PG(16:0/16:0); Phosphate; Pyrophosphate; Water